A KEGG organism pathway
Organism: Halomonas sp. 'Soap Lake #7' (Prokaryotes > Bacteria > other Gammaproteobacteria > Halomonas)
Projected from a reference pathway through KEGG orthologs, so not all of it need apply to this organism.
Only part of this genome's gene assignments is listed here.

[Reaction sequence 1]
1. Uracil <=> 5,6-Dihydrouracil. 5,6-Dihydrouracil + NAD+ <=> Uracil + NADH + H+ (R00977, EC 1.3.1.1). Catalysed by dihydropyrimidine dehydrogenase (NAD+) subunit PreT: B2G49_14975; dihydropyrimidine dehydrogenase (NAD+) subunit PreA: B2G49_14980.
2. 5,6-Dihydrouracil <=> 3-Ureidopropionate. 5,6-Dihydrouracil + H2O <=> 3-Ureidopropionate (R02269, EC 3.5.2.2). Catalysed by dihydropyrimidinase: B2G49_14970.
3. 3-Ureidopropionate => beta-Alanine. 3-Ureidopropionate + H2O <=> beta-Alanine + CO2 + Ammonia (R00905, EC 3.5.1.6). Catalysed by beta-ureidopropionase: B2G49_14965; beta-ureidopropionase / N-carbamoyl-L-amino-acid hydrolase: B2G49_15170, B2G49_15505, B2G49_17145.
4. New starting compound: Thymine <=> (R)-5,6-Dihydrothymine. (R)-5,6-Dihydrothymine + NAD+ <=> Thymine + NADH + H+ (R11026, EC 1.3.1.1). Catalysed by dihydropyrimidine dehydrogenase (NAD+) subunit PreT: B2G49_14975; dihydropyrimidine dehydrogenase (NAD+) subunit PreA: B2G49_14980.
5. (R)-5,6-Dihydrothymine <=> (R)-3-Ureidoisobutyrate. (R)-5,6-Dihydrothymine + H2O <=> (R)-3-Ureidoisobutyrate (R03055, EC 3.5.2.2). Catalysed by dihydropyrimidinase: B2G49_14970.
6. (R)-3-Ureidoisobutyrate => (R)-3-Amino-2-methylpropanoate. (R)-3-Ureidoisobutyrate + H2O <=> (R)-3-Amino-2-methylpropanoate + CO2 + Ammonia (R04666, EC 3.5.1.6). Catalysed by beta-ureidopropionase: B2G49_14965; beta-ureidopropionase / N-carbamoyl-L-amino-acid hydrolase: B2G49_15170, B2G49_15505, B2G49_17145.

[Reaction sequence 2]
1. UDP => dUDP. dUDP + Thioredoxin disulfide + H2O <=> Thioredoxin + UDP (R02018, EC 1.17.4.1). Catalysed by ribonucleoside-diphosphate reductase alpha chain: B2G49_05560, B2G49_19725; ribonucleoside-diphosphate reductase beta chain: B2G49_05565.
2. dUDP <=> dUTP. ATP + dUDP <=> ADP + dUTP (R02331, EC 2.7.4.6). Catalysed by nucleoside-diphosphate kinase: B2G49_13320.
3. dUTP => dUMP. dUTP + H2O <=> dUMP + Diphosphate (R02100, EC 3.6.1.23). Catalysed by dUTP diphosphatase: B2G49_14030.
4. dUMP => dTMP. dUMP + 5,10-Methylenetetrahydrofolate <=> Dihydrofolate + dTMP (R02101, EC 2.1.1.45). Catalysed by thymidylate synthase: B2G49_04100.
5. dTMP => dTDP. ATP + dTMP <=> ADP + dTDP (R02094, EC 2.7.4.9). Catalysed by dTMP kinase: B2G49_05500.
6. dTDP <=> dTTP. ATP + dTDP <=> ADP + dTTP (R02093, EC 2.7.4.6). Catalysed by nucleoside-diphosphate kinase: B2G49_13320.

[Reaction sequence 3]
1. UMP <=> UDP. ATP + UMP <=> ADP + UDP (R00158, EC 2.7.4.22). Catalysed by uridylate kinase: B2G49_13930.
2. UDP <=> UTP. ATP + UDP <=> ADP + UTP (R00156, EC 2.7.4.6). Catalysed by nucleoside-diphosphate kinase: B2G49_13320.
3. UTP => CTP. ATP + UTP + Ammonia <=> ADP + Orthophosphate + CTP (R00571, EC 6.3.4.2). Catalysed by CTP synthase: pyrG (B2G49_12935). Alternatively: ATP + UTP + L-Glutamine + H2O <=> ADP + Orthophosphate + CTP + L-Glutamate (R00573, EC 6.3.4.2). Catalysed by CTP synthase: pyrG.
4. CTP <=> CDP. ATP + CDP <=> ADP + CTP (R00570, EC 2.7.4.6). Catalysed by nucleoside-diphosphate kinase: B2G49_13320.

[Reaction sequence 4]
1. ADP => dADP. dADP + Thioredoxin disulfide + H2O <=> Thioredoxin + ADP (R02017, EC 1.17.4.1). Catalysed by ribonucleoside-diphosphate reductase alpha chain: B2G49_05560, B2G49_19725; ribonucleoside-diphosphate reductase beta chain: B2G49_05565.
2. dADP => dATP. ATP + dADP <=> ADP + dATP (R01137, EC 2.7.4.6). Catalysed by nucleoside-diphosphate kinase: B2G49_13320.
3. New starting compound: GDP => dGDP. dGDP + Thioredoxin disulfide + H2O <=> GDP + Thioredoxin (R02019, EC 1.17.4.1). Catalysed by ribonucleoside-diphosphate reductase alpha chain: B2G49_05560, B2G49_19725; ribonucleoside-diphosphate reductase beta chain: B2G49_05565.
4. dGDP => dGTP. ATP + dGDP <=> ADP + dGTP (R01857, EC 2.7.4.6). Catalysed by nucleoside-diphosphate kinase: B2G49_13320.
5. New starting compound: CDP => dCDP. dCDP + Thioredoxin disulfide + H2O <=> Thioredoxin + CDP (R02024, EC 1.17.4.1). Catalysed by ribonucleoside-diphosphate reductase alpha chain: B2G49_05560, B2G49_19725; ribonucleoside-diphosphate reductase beta chain: B2G49_05565.
6. dCDP <=> dCTP. ATP + dCDP <=> ADP + dCTP (R02326, EC 2.7.4.6). Catalysed by nucleoside-diphosphate kinase: B2G49_13320.
7. New starting compound: UDP => dUDP. Reaction R02018 (B2G49_05560, B2G49_19725, B2G49_05565), as in step 1 of reaction sequence 2.
8. dUDP <=> dUTP. Reaction R02331 (B2G49_13320), as in step 2 of reaction sequence 2.

[Reaction sequence 5]
1. L-Glutamine => Carbamoyl phosphate. 2 ATP + L-Glutamine + HCO3- + H2O <=> 2 ADP + Orthophosphate + L-Glutamate + Carbamoyl phosphate (R00575, EC 6.3.5.5). Catalysed by carbamoyl-phosphate synthase large subunit: carB (B2G49_20880); carbamoyl-phosphate synthase small subunit: B2G49_20875.
2. Carbamoyl phosphate => N-Carbamoyl-L-aspartate. Carbamoyl phosphate + L-Aspartate <=> Orthophosphate + N-Carbamoyl-L-aspartate (R01397, EC 2.1.3.2). Catalysed by aspartate carbamoyltransferase catalytic subunit: B2G49_19255.
3. N-Carbamoyl-L-aspartate <=> (S)-Dihydroorotate. (S)-Dihydroorotate + H2O <=> N-Carbamoyl-L-aspartate (R01993, EC 3.5.2.3). Catalysed by dihydroorotase: B2G49_00915, B2G49_06975.
4. (S)-Dihydroorotate <=> Orotate. (S)-Dihydroorotate + Quinone <=> Orotate + Hydroquinone (R01868, EC 1.3.5.2). Catalysed by dihydroorotate dehydrogenase: B2G49_03470.
5. Orotate + 5-Phospho-alpha-D-ribose 1-diphosphate <=> Orotidine 5'-phosphate. Orotidine 5'-phosphate + Diphosphate <=> Orotate + 5-Phospho-alpha-D-ribose 1-diphosphate (R01870, EC 2.4.2.10). Catalysed by orotate phosphoribosyltransferase: B2G49_18775.
6. Orotidine 5'-phosphate => UMP. Orotidine 5'-phosphate <=> UMP + CO2 (R00965, EC 4.1.1.23). Catalysed by orotidine-5'-phosphate decarboxylase: B2G49_10350.

[Further reactions]
- Uracil => UMP. UMP + Diphosphate <=> Uracil + 5-Phospho-alpha-D-ribose 1-diphosphate (R00966, EC 2.4.2.9). Catalysed by uracil phosphoribosyltransferase: B2G49_08185.
- UMP => Uridine. UMP + H2O <=> Uridine + Orthophosphate (R00963, EC 3.1.3.5). Catalysed by 5'/3'-nucleotidase: B2G49_12525.
- UMP => Uracil. UMP + H2O <=> Uracil + D-Ribose 5-phosphate (R12955, EC 3.2.2.10). Catalysed by pyrimidine/purine-5'-nucleotide nucleosidase: B2G49_06880.
- dUMP => dUDP. ATP + dUMP <=> ADP + dUDP (R02098, EC 2.7.4.9). Catalysed by dTMP kinase: B2G49_05500.
- dUMP => Deoxyuridine. dUMP + H2O <=> Deoxyuridine + Orthophosphate (R02102, EC 3.1.3.5). Catalysed by 5'/3'-nucleotidase: B2G49_12525.
- Deoxyuridine <=> Uracil. Deoxyuridine + Orthophosphate <=> Uracil + 2-Deoxy-D-ribose 1-phosphate (R02484, EC 2.4.2.4). Catalysed by thymidine phosphorylase: B2G49_01970.
- dTMP => Thymidine. dTMP + H2O <=> Thymidine + Orthophosphate (R01569, EC 3.1.3.5). Catalysed by 5'/3'-nucleotidase: B2G49_12525.
- dTMP => Thymine. dTMP + H2O <=> Thymine + 2-Deoxy-D-ribose 1-phosphate (R12956, EC 3.2.2.10). Catalysed by pyrimidine/purine-5'-nucleotide nucleosidase: B2G49_06880.
- Thymidine <=> Thymine + 2-Deoxy-D-ribose 1-phosphate. Thymidine + Orthophosphate <=> Thymine + 2-Deoxy-D-ribose 1-phosphate (R01570, EC 2.4.2.4). Catalysed by thymidine phosphorylase: B2G49_01970.
- dTTP => dTMP. dTTP + H2O <=> dTMP + Diphosphate (R11323, EC 3.6.1.9). Catalysed by nucleoside triphosphate diphosphatase: B2G49_05710.
- UTP => UMP. UTP + H2O <=> UMP + Diphosphate (R00662, EC 3.6.1.9). Catalysed by nucleoside triphosphate diphosphatase: B2G49_05710.
- UTP => dUTP. UTP + Formate <=> dUTP + CO2 + H2O (R11635, EC 1.1.98.6). Catalysed by ribonucleoside-triphosphate reductase (formate): B2G49_15315.
- CTP => CMP. CTP + H2O <=> CMP + Diphosphate (R00515, EC 3.6.1.9). Catalysed by nucleoside triphosphate diphosphatase: B2G49_05710.
- CMP => Cytosine. CMP + H2O <=> Cytosine + D-Ribose 5-phosphate (R00510, EC 3.2.2.10). Catalysed by pyrimidine/purine-5'-nucleotide nucleosidase: B2G49_06880.
- Cytosine => Uracil. Cytosine + H2O <=> Uracil + Ammonia (R00974, EC 3.5.4.1). Catalysed by cytosine/creatinine deaminase: B2G49_15015.
- CMP => Cytidine. CMP + H2O <=> Cytidine + Orthophosphate (R00511, EC 3.1.3.5). Catalysed by 5'/3'-nucleotidase: B2G49_12525.
- CMP <=> CDP. ATP + CMP <=> ADP + CDP (R00512, EC 2.7.4.25). Catalysed by CMP/dCMP kinase: B2G49_06785.
- dCMP => Deoxycytidine. dCMP + H2O <=> Deoxycytidine + Orthophosphate (R01664, EC 3.1.3.5). Catalysed by 5'/3'-nucleotidase: B2G49_12525.
- dCMP <=> dCDP. ATP + dCMP <=> ADP + dCDP (R01665, EC 2.7.4.25). Catalysed by CMP/dCMP kinase: B2G49_06785.
- 2'-Deoxy-5-hydroxymethylcytidine-5'-diphosphate => 2'-Deoxy-5-hydroxymethylcytidine-5'-triphosphate. 2'-Deoxy-5-hydroxymethylcytidine-5'-diphosphate + ATP <=> 2'-Deoxy-5-hydroxymethylcytidine-5'-triphosphate + ADP (R00139, EC 2.7.4.6). Catalysed by nucleoside-diphosphate kinase: B2G49_13320.
- Deoxycytidine => Deoxyuridine. Deoxycytidine + H2O <=> Deoxyuridine + Ammonia (R02485, EC 3.5.4.5). Catalysed by cytidine deaminase: B2G49_01955.
- dCTP => dUTP. dCTP + H2O <=> dUTP + Ammonia (R02325, EC 3.5.4.13). Catalysed by dCTP deaminase: B2G49_08275.
- Cytidine => Uridine. Cytidine + H2O <=> Uridine + Ammonia (R01878, EC 3.5.4.5). Catalysed by cytidine deaminase: B2G49_01955.
- CTP => dCTP. CTP + Formate <=> dCTP + CO2 + H2O (R11636, EC 1.1.98.6). Catalysed by ribonucleoside-triphosphate reductase (formate): B2G49_15315.
- 5-Methylcytosine => Thymine. 5-Methylcytosine + H2O <=> Thymine + Ammonia (R01411, EC 3.5.4.1). Catalysed by cytosine/creatinine deaminase: B2G49_15015.
- 3'-UMP => Uridine. 3'-UMP + H2O <=> Uridine + Orthophosphate (R01877, EC 3.1.3.6). Catalysed by 5'/3'-nucleotidase: B2G49_12525.
- 3'-CMP => Cytidine. 3'-CMP + H2O <=> Cytidine + Orthophosphate (R02370, EC 3.1.3.6). Catalysed by 5'/3'-nucleotidase: B2G49_12525.

This pathway is Pyrimidine metabolism - Halomonas sp. 'Soap Lake #7'.
KEGG pathway haso00240
Class: Metabolism > Nucleotide metabolism

[Modules complete in this genome]
- Pyrimidine degradation, uracil => beta-alanine, thymine => 3-aminoisobutanoate (M00046)
- Pyrimidine ribonucleotide biosynthesis, UMP => UDP/UTP,CDP/CTP (M00052)
- Deoxyribonucleotide biosynthesis, ADP/GDP/CDP/UDP => dATP/dGTP/dCTP/dUTP (M00053)
- Pyrimidine deoxyribonucleotide biosynthesis, UDP => dTTP (M00938)
